Cardiolipin Biosynthesis CL(22:5(4Z,7Z,10Z,13Z,16Z)/20:4(5Z,8Z,11Z,14Z)/22:5(7Z,10Z,13Z,16Z,19Z)/20:2(11Z,14Z)) (SMP0336898)

Organism: Mus musculus
Category: Metabolite Pathway / Metabolic

Summary:
Cardiolipin (CL) is an important component of the inner mitochondrial membrane where it constitutes about 20% of the total lipid composition. It is essential for the optimal function of numerous enzymes that are involved in mitochondrial energy metabolism (Wikipedia). Cardiolipin biosynthesis occurs mainly in the mitochondria, but there also exists an alternative synthesis route for CDP-diacylglycerol that takes place in the endoplasmic reticulum. This second route may supplement this pathway. All membrane-localized enzymes are coloured dark green in the image. First, dihydroxyacetone phosphate (or glycerone phosphate) from glycolysis is used by the cytosolic enzyme glycerol-3-phosphate dehydrogenase [NAD(+)] to synthesize sn-glycerol 3-phosphate. Second, the mitochondrial outer membrane enzyme glycerol-3-phosphate acyltransferase esterifies an acyl-group to the sn-1 position of sn-glycerol 3-phosphate to form 1-acyl-sn-glycerol 3-phosphate (lysophosphatidic acid or LPA). Third, the enzyme 1-acyl-sn-glycerol-3-phosphate acyltransferase converts LPA into phosphatidic acid (PA or 1,2-diacyl-sn-glycerol 3-phosphate) by esterifying an acyl-group to the sn-2 position of the glycerol backbone. PA is then transferred to the inner mitochondrial membrane to continue cardiolipin synthesis. Fourth, magnesium-dependent phosphatidate cytidylyltransferase catalyzes the conversion of PA into CDP-diacylglycerol. Fifth, CDP-diacylglycerol--glycerol-3-phosphate 3-phosphatidyltransferase synthesizes phosphatidylglycerophosphate (PGP). Sixth, phosphatidylglycerophosphatase and protein-tyrosine phosphatase dephosphorylates PGP to form phosphatidylglycerol (PG). Last, cardiolipin synthase catalyzes the synthesis of cardiolipin by transferring a phosphatidyl group from a second CDP-diacylglycerol to PG. It requires a divalent metal cation cofactor.

References:
PMID 3027100, PMID 3755721, PMID 3015943, PMID 1721057, PMID 16682971, PMID 16141072